Galactose metabolism in an organism or community that the file does not name
Subsystem of Model Exported from COBRA Toolbox (emilpaulitz/PCM), a genome-scale metabolic model of an organism or community that the file does not name. It holds 11 reactions and 16 genes.

- ITP + D-Tagatose 6-phosphate => IDP + D-Tagatose 1,6-bisphosphate in the chloroplast. ITP:D-tagatose 6-phosphate 1-phosphotransferase (EC 2.7.1.11), encoded by LOC117919188 or LOC117925246 or LOC117929702 or LOC117933546.
- H2O, water + Sucrose => Glucose + D-Fructose in the chloroplast. sucrose glucohydrolase (EC 3.2.1.10, 3.2.1.20, 3.2.1.26, 3.2.1.48), encoded by LOC117914368 or LOC117915975 or LOC117930716. Evidence and GPR from Uniprot or BRENDA
- Raffinose + alpha-D-Galactosyl-(1->3)-1D-myo-inositol => myo-Inositol + Stachyose in the chloroplast. 1-alpha-D-galactosyl-myo-inositol:raffinose galactosyltransferase (EC 2.4.1.67), encoded by unknown gene. Evidence and GPR from Uniprot or BRENDA
- 2 H+, proton + Glucose 1-phosphate <=> alpha-D-Glucose 6-phosphate in the chloroplast. alpha-D-Glucose 1-phosphate 1,6-phosphomutase (EC 5.4.2.2), encoded by LOC117933642 or lcl_NC_048446.1_prot_XP_034711006.1_745.
- Adenosine 5-triphosphate + H+, proton + alpha-D-Glucose <=> Adenosine 5-diphosphate + alpha-D-Glucose 6-phosphate in the chloroplast. ATP:alpha-D-glucose 6-phosphotransferase (EC 2.7.1.1, 2.7.1.2), encoded by LOC117906935.
- Adenosine 5-triphosphate + H+, proton + alpha-D-Galactose <=> Adenosine 5-diphosphate + alpha-D-Galactose 1-phosphate in the chloroplast. ATP:alpha-D-galactose 1-phosphotransferase (EC 2.7.1.6), encoded by Potri.008G102800 or Potri.010G148100. Evidence and GPR from Uniprot or BRENDA
- UDP-Glucose + alpha-D-Galactose 1-phosphate <=> UDP-alpha-D-galactose + 2 H+, proton + Glucose 1-phosphate in the chloroplast. UDP-glucose:alpha-D-galactose-1-phosphate uridylyltransferase (EC 2.7.7.12), no gene assigned. Evidence and GPR from Uniprot or BRENDA
- Uridine triphosphate + alpha-D-Galactose 1-phosphate <=> Diphosphate, Pyrophosphate + UDP-alpha-D-galactose + H+, proton in the chloroplast. UTP:alpha-D-galactose-1-phosphate uridylyltransferase (EC 2.7.7.10, 2.7.7.64), encoded by Potri.002G077400 or Potri.005G183200 or Potri.019G034400 or Potri.006G233200. Evidence and GPR from Uniprot or BRENDA
- Adenosine 5-triphosphate + H+, proton + D-Tagatose 6-phosphate => Adenosine 5-diphosphate + D-Tagatose 1,6-bisphosphate in the chloroplast. ATP:D-tagatose-6-phosphate 1-phosphotransferase (EC 2.7.1.11), encoded by LOC117919188 or LOC117925246 or LOC117929702 or LOC117933546.
- Cytidine triphosphate + H+, proton + D-Tagatose 6-phosphate => CDP + D-Tagatose 1,6-bisphosphate in the chloroplast. CTP:D-tagatose 6-phosphate 1-phosphotransferase (EC 2.7.1.11), encoded by LOC117919188 or LOC117925246 or LOC117929702 or LOC117933546.
- Uridine triphosphate + H+, proton + D-Tagatose 6-phosphate => Uridine diphosphate + D-Tagatose 1,6-bisphosphate in the chloroplast. UTP:D-tagatose 6-phosphate 1-phosphotransferase (EC 2.7.1.11), encoded by LOC117919188 or LOC117925246 or LOC117929702 or LOC117933546.

Genes: LOC117933642, lcl_NC_048446.1_prot_XP_034711006.1_745, LOC117906935, LOC117919188, LOC117925246, LOC117929702, LOC117933546, LOC117914368, LOC117915975, LOC117930716, Potri.008G102800, Potri.010G148100, Potri.002G077400, Potri.005G183200, Potri.019G034400, Potri.006G233200